Cardiolipin Biosynthesis CL(18:1(9Z)/22:5(7Z,10Z,13Z,16Z,19Z)/20:3(11Z,14Z,17Z)/22:5(4Z,7Z,10Z,13Z,16Z)) (PW299298)

Organism: Mus musculus
Category: Metabolic
Propagated by homology from PW217884

Description
Cardiolipin (CL) is an important component of the inner mitochondrial membrane where it constitutes about 20% of the total lipid composition. It is essential for the optimal function of numerous enzymes that are involved in mitochondrial energy metabolism (Wikipedia). Cardiolipin biosynthesis occurs mainly in the mitochondria, but there also exists an alternative synthesis route for CDP-diacylglycerol that takes place in the endoplasmic reticulum. This second route may supplement this pathway. All membrane-localized enzymes are coloured dark green in the image. First, dihydroxyacetone phosphate (or glycerone phosphate) from glycolysis is used by the cytosolic enzyme glycerol-3-phosphate dehydrogenase [NAD(+)] to synthesize sn-glycerol 3-phosphate. Second, the mitochondrial outer membrane enzyme glycerol-3-phosphate acyltransferase esterifies an acyl-group to the sn-1 position of sn-glycerol 3-phosphate to form 1-acyl-sn-glycerol 3-phosphate (lysophosphatidic acid or LPA). Third, the enzyme 1-acyl-sn-glycerol-3-phosphate acyltransferase converts LPA into phosphatidic acid (PA or 1,2-diacyl-sn-glycerol 3-phosphate) by esterifying an acyl-group to the sn-2 position of the glycerol backbone. PA is then transferred to the inner mitochondrial membrane to continue cardiolipin synthesis. Fourth, magnesium-dependent phosphatidate cytidylyltransferase catalyzes the conversion of PA into CDP-diacylglycerol. Fifth, CDP-diacylglycerol--glycerol-3-phosphate 3-phosphatidyltransferase synthesizes phosphatidylglycerophosphate (PGP). Sixth, phosphatidylglycerophosphatase and protein-tyrosine phosphatase dephosphorylates PGP to form phosphatidylglycerol (PG). Last, cardiolipin synthase catalyzes the synthesis of cardiolipin by transferring a phosphatidyl group from a second CDP-diacylglycerol to PG. It requires a divalent metal cation cofactor.

Reactions among these elements
1. Dihydroxyacetone phosphate + NADH => Glycerol 3-phosphate + NAD; catalyst: Glycerol-3-phosphate dehydrogenase [NAD(+)], cytoplasmic (Gpd1)
2. Oleoyl-CoA + Glycerol 3-phosphate => Coenzyme A + LysoPA(18:1(9Z)/0:0); catalyst: Glycerol-3-phosphate acyltransferase (Gpam), glycerol-3-phosphate acyltransferase
3. LysoPA(18:1(9Z)/0:0) + Clupanodonoyl-CoA => PA(18:1(9Z)/22:5(7Z,10Z,13Z,16Z,19Z)) + Coenzyme A; catalyst: 1-Acyl-sn-glycerol-3-phosphate acyltransferase epsilon (Agpat5)
4. Cytidine triphosphate + PA(18:1(9Z)/22:5(7Z,10Z,13Z,16Z,19Z)) => Pyrophosphate + CDP-DG(18:1(9Z)/22:5(7Z,10Z,13Z,16Z,19Z)); catalyst: Phosphatidate cytidylyltransferase 2 (Cds2)
5. CDP-DG(18:1(9Z)/22:5(7Z,10Z,13Z,16Z,19Z)) + Glycerol 3-phosphate => PGP(18:1(9Z)/22:5(7Z,10Z,13Z,16Z,19Z)) + Cytidine monophosphate; catalyst: CDP-diacylglycerol--glycerol-3-phosphate 3-phosphatidyltransferase, mitochondrial (Pgs1)

Proteins
Glycerol-3-phosphate dehydrogenase [NAD(+)], cytoplasmic (Gpd1, P13707); Glycerol-3-phosphate dehydrogenase [NAD(+)], cytoplasmic (Gpd1, Q5DTS5); 1-Acyl-sn-glycerol-3-phosphate acyltransferase epsilon (Agpat5, Q9D1E8); 1-acyl-sn-glycerol-3-phosphate acyltransferase epsilon (Agpat5, Q8CGN6); Phosphatidate cytidylyltransferase 2 (Cds2, Q99L43); Phosphatidate cytidylyltransferase 2 (Cds2, Q6NSU1); CDP-diacylglycerol--glycerol-3-phosphate 3-phosphatidyltransferase, mitochondrial (Pgs1, Q8BHF7); CDP-diacylglycerol--glycerol-3-phosphate 3-phosphatidyltransferase, mitochondrial (Pgs1, Q8R4R7); Phosphatidylglycerophosphatase and protein-tyrosine phosphatase 1 (Ptpmt1, Q66GT5); Phosphatidylglycerophosphatase and protein-tyrosine phosphatase 1 (Ptpmt1, Q9D622); Glycerol-3-phosphate acyltransferase; Cardiolipin synthase

Genes in the diagram
Gpam, Crls1

Metabolites
CDP-DG(18:1(9Z)/22:5(7Z,10Z,13Z,16Z,19Z)); Clupanodonoyl-CoA; Coenzyme A; Cytidine monophosphate; Cytidine triphosphate; Dihydroxyacetone phosphate; Glycerol 3-phosphate; Hydrogen Ion; LysoPA(18:1(9Z)/0:0); NAD; NADH; Oleoyl-CoA; PA(18:1(9Z)/22:5(7Z,10Z,13Z,16Z,19Z)); PG(16:0/16:0); PGP(18:1(9Z)/22:5(7Z,10Z,13Z,16Z,19Z)); Phosphate; Pyrophosphate; Water